Cardiolipin Biosynthesis CL(16:0/i-18:0/i-18:0/22:0) (SMP0208993)

Organism: Homo sapiens
Category: Metabolite Pathway / Metabolic

Description
Cardiolipin (CL) is an important component of the inner mitochondrial membrane where it constitutes about 20% of the total lipid composition. It is essential for the optimal function of numerous enzymes that are involved in mitochondrial energy metabolism (Wikipedia). Cardiolipin biosynthesis occurs mainly in the mitochondria, but there also exists an alternative synthesis route for CDP-diacylglycerol that takes place in the endoplasmic reticulum. This second route may supplement this pathway. All membrane-localized enzymes are coloured dark green in the image. First, dihydroxyacetone phosphate (or glycerone phosphate) from glycolysis is used by the cytosolic enzyme glycerol-3-phosphate dehydrogenase [NAD(+)] to synthesize sn-glycerol 3-phosphate. Second, the mitochondrial outer membrane enzyme glycerol-3-phosphate acyltransferase esterifies an acyl-group to the sn-1 position of sn-glycerol 3-phosphate to form 1-acyl-sn-glycerol 3-phosphate (lysophosphatidic acid or LPA). Third, the enzyme 1-acyl-sn-glycerol-3-phosphate acyltransferase converts LPA into phosphatidic acid (PA or 1,2-diacyl-sn-glycerol 3-phosphate) by esterifying an acyl-group to the sn-2 position of the glycerol backbone. PA is then transferred to the inner mitochondrial membrane to continue cardiolipin synthesis. Fourth, magnesium-dependent phosphatidate cytidylyltransferase catalyzes the conversion of PA into CDP-diacylglycerol. Fifth, CDP-diacylglycerol--glycerol-3-phosphate 3-phosphatidyltransferase synthesizes phosphatidylglycerophosphate (PGP). Sixth, phosphatidylglycerophosphatase and protein-tyrosine phosphatase dephosphorylates PGP to form phosphatidylglycerol (PG). Last, cardiolipin synthase catalyzes the synthesis of cardiolipin by transferring a phosphatidyl group from a second CDP-diacylglycerol to PG. It requires a divalent metal cation cofactor.

References
PMID 16678169, PMID 21173190, PMID 22409430, PMID 18238778, PMID 16460752, PMID 24549054, PMID 7772607, PMID 14702039, PMID 17974005